CP020100 (sDiegoMart/coralme): tRNA charging
Organism: an organism or community that the file does not name
6 reactions and 6 genes.
The model file names no subsystems; reactions are grouped by the subsystem or pathway that their identifiers have in BiGG, VMH, KEGG or MetaCyc, so a group may be only a fragment of its pathway.

- ATP + L-Histidine + TRNA(His) => AMP + Diphosphate + L-Histidyl-tRNA(His) in the cytosol. Histidyl-tRNA synthetase (EC 6.1.1.21), encoded by G_PA14_14890 [BVH74_08080]. KEGG R03655; MetaNetX MNXR100643.
- ATP + L-Methionine + TRNA(Met) => AMP + Diphosphate + L-Methionyl-tRNA (Met) in the cytosol. Methionyl-tRNA synthetase (EC 6.1.1.10), encoded by G_PA14_19050 [BVH74_15210]. KEGG R03659; MetaNetX MNXR101488.
- ATP + L-Leucine + TRNA(Leu) => AMP + Diphosphate + L-Leucyl-tRNA(Leu) in the cytosol. Leucyl-tRNA synthetase (EC 6.1.1.4), encoded by G_PA14_12230 [BVH74_09230]. KEGG R03657; MetaNetX MNXR101053.
- ATP + L-Tyrosine + TRNA(Tyr) => AMP + Diphosphate + L-Tyrosyl-tRNA(Tyr) in the cytosol. Tyrosyl-tRNA synthetase (EC 6.1.1.1), encoded by G_PA14_08560 [BVH74_02910]. KEGG R02918; MetaNetX MNXR105001.
- ATP + L-Arginine + TRNA(Arg) => AMP + Diphosphate + L-Arginyl-tRNA(Arg) in the cytosol. Arginyl-tRNA synthetase (EC 6.1.1.19), encoded by G_PA14_66750 [BVH74_03590]. KEGG R03646; MetaNetX MNXR95950.
- ATP + L-Threonine + TRNA(Thr) => AMP + Diphosphate + L-Threonyl-tRNA(Thr) in the cytosol. Threonyl-tRNA synthetase (EC 6.1.1.3), encoded by G_PA14_28650 [BVH74_14440]. KEGG R03663; MetaNetX MNXR104848.

Genes: G_PA14_14890, G_PA14_19050, G_PA14_12230, G_PA14_08560, G_PA14_66750, G_PA14_28650